One subsystem of Lactobacillus kunkeei strain LAla (Tjmoutinho/Lactobacillus), a genome-scale metabolic model of Apilactobacillus kunkeei: 4 reactions and 3 genes.
The model file names no subsystems; reactions are grouped by the subsystem or pathway that their identifiers have in BiGG, VMH, KEGG or MetaCyc, so a group may be only a fragment of its pathway.

1. L-cysteinylglycine dipeptidase, EC 3.4.11.1, 3.4.11.2, 3.4.11.23
   H2O + Cys-Gly ⇌ Glycine + L-Cysteine  (cytosol)
   Genes: 148814_._9_._peg_._1149

2. glutathione gamma-glutamylaminopeptidase, EC 2.3.2.2, 3.4.19.13
   L-Glutamate + Cys-Gly → H2O + GSH  (cytosol)

3. Glutathione:hydrogen-peroxide oxidoreductase, EC 1.11.1.9
   H2O2 + 2 GSH → 2 H2O + Oxidized glutathione  (cytosol)
   Genes: 148814_._9_._peg_._651 or 148814_._9_._peg_._651

4. Thiosulfate:thiol sulfurtransferase, EC 2.8.1.3
   2 GSH + H2S2O3 ⇌ H+ + Sulfite + Oxidized glutathione + H2S  (cytosol)
   Genes: 148814_._9_._peg_._898

Subsystem: Glutathione metabolism